Flavonoid, isoflavonoid, and polyphenol metabolism in Escherichia coli KTE206
Subsystem of AGORA2 Escherichia coli KTE206, a genome-scale metabolic model of Escherichia coli KTE206, version 2.01. It holds 23 reactions and 22 genes.

1. S-Adenosyl-L-methionine:zymosterol C-methyltransferase
   S-Adenosyl-L-methionine + zymosterol ⇌ S-Adenosyl-L-homocysteine + Fecosterol + H+  (cytosol)
   Genes: WP_000816232.1 or A15M_RS08105

2. S-Adenosyl-L-methionine: Cycloartenol Methyltransferase
   S-Adenosyl-L-methionine + Cycloartenol ⇌ 24-Methylenecycloartanol + S-Adenosyl-L-homocysteine + H+  (cytosol)
   Genes: A15M_RS08105 or WP_000816232.1

3. S-Adenosyl-L-methionine:cytochrome-c-L-lysine N6-methyltransferase
   Protein N6,N6-dimethyl-L-lysine + S-Adenosyl-L-methionine ⇌ Protein N6,N6,N6-trimethyl-L-lysine + S-Adenosyl-L-homocysteine  (cytosol)
   Genes: A15M_RS10855

4. S-Adenosyl-L-methionine:calmodulin-L-lysine N6-methyltransferase
   S-Adenosyl-L-methionine + Calmodulin L-lysine ⇌ S-Adenosyl-L-homocysteine + Calmodulin N6-methyl-L-lysine + H+  (cytosol)
   Genes: A15M_RS10855

5. S-adenosyl-L-methionine:16-methoxy-2,3-dihydro-3-hydroxytabersonine N-methyltransferase
   16-Methoxy-2,3-dihydro-3-hydroxytabersonine + S-Adenosyl-L-methionine ⇌ S-Adenosyl-L-homocysteine + Deacetoxyvindoline + H+  (cytosol)
   Genes: WP_000805441.1 or A15M_RS21335

6. S-Adenosyl-L-methionine:5,7,4-trihydroxyflavone 4-O-methyltransferase
   S-Adenosyl-L-methionine + Apigenin ⇌ Acacetin + S-Adenosyl-L-homocysteine + H+  (cytosol)
   Genes: WP_000098896.1 or A15M_RS13980

7. hydroxycinnamoyl-CoA:anthocyanidin 3,5-diglucoside 5-O-glucoside-6-O-hydroxycinnamoyltransferase
   Caffeoyl-CoA + Pelargonidin 3,5-di-beta-D-glucoside ⇌ CoA + H+ + Pelargonidin 3-glucoside 5-caffeoylglucoside  (cytosol)
   Genes: A15M_RS03490

8. hydroxycinnamoyl-CoA:anthocyanidin 3,5-diglucoside 5-O-glucoside-6-O-hydroxycinnamoyltransferase
   Caffeoyl-CoA + Delphinidin 3,5-diglucoside ⇌ CoA + Delphinidin 3-glucoside 5-caffoyl-glucoside + H+  (cytosol)
   Genes: A15M_RS03490

9. hydroxycinnamoyl-CoA:anthocyanidin 3,5-diglucoside 5-O-glucoside-6-O-hydroxycinnamoyltransferase
   4-coumaroyl-CoA(4-) + Pelargonidin 3,5-di-beta-D-glucoside ⇌ Pelargonidin 3-O-beta-D-glucoside 5-O-(6-coumaroyl-beta-D-glucoside) + CoA  (cytosol)
   Genes: A15M_RS03490

10. hydroxycinnamoyl-CoA:anthocyanidin 3,5-diglucoside 5-O-glucoside-6-O-hydroxycinnamoyltransferase
   4-coumaroyl-CoA(4-) + Delphinidin 3,5-diglucoside ⇌ Delphinidin 3-O-beta-D-glucoside 5-O-(6-coumaroyl-beta-D-glucoside) + CoA  (cytosol)
   Genes: A15M_RS03490

11. hydroxycinnamoyl-CoA:anthocyanidin 3,5-diglucoside 5-O-glucoside-6-O-hydroxycinnamoyltransferase
   Caffeoyl-CoA + Cyanin ⇌ Cyanidin 3-glucoside 5-caffeoylglucoside + CoA + H+  (cytosol)
   Genes: A15M_RS03490

12. hydroxycinnamoyl-CoA:anthocyanidin 3,5-diglucoside 5-O-glucoside-6-O-hydroxycinnamoyltransferase
   4-coumaroyl-CoA(4-) + Cyanin ⇌ Cyanidin 3-O-beta-D-glucoside 5-O-(6-coumaroyl-beta-D-glucoside) + CoA  (cytosol)
   Genes: A15M_RS03490

13. Kievitone-hydrate hydro-lyase
   Kievitone hydrate ⇌ H2O + Kievitone  (cytosol)
   Genes: A15M_RS15425

14. 4-Methylumbelliferyl-acetate acylhydrolase
   4-Methylumbelliferyl acetate + H2O ⇌ Acetate + H+ + Hymecromone  (cytosol)
   Genes: A15M_RS19195 or WP_000801820.1

15. Malonyl-CoA:anthranilate N-malonyltransferase
   anthranilate + Malonyl-CoA ⇌ CoA + N-Malonylanthranilate  (cytosol)
   Genes: WP_001186656.1 or A15M_RS21185

16. (R)-mandelate:NAD+ 2-oxidoreductase
   NAD+ + (R)-Mandelate ⇌ Benzoylformate + H+ + NADH  (cytosol)
   Genes: WP_001289157.1 or WP_000799949.1 or A15M_RS05010

17. quercetin:oxygen 2,3-oxidoreductase (decyclizing)
   O2 + Quercetin ⇌ 2-Protocatechoylphloroglucinolcarboxylate + carbon monoxide  (cytosol)
   Genes: WP_000639816.1

18. (R)-(+)-Citronellal:NAD+ Oxidoreductase
   H2O + NAD+ + (R)-(+)-Citronellal ⇌ Citronellate + 2 H+ + NADH  (cytosol)
   Genes: WP_000799949.1 or WP_001289157.1 or A15M_RS05010

19. (S)-(-)-Citronellal:NAD+ Oxidoreductase
   H2O + NAD+ + (S)-3,7-Dimethyloct-6-enal ⇌ Citronellate + 2 H+ + NADH  (cytosol)
   Genes: A15M_RS05010 or WP_000799949.1 or WP_001289157.1

20. thiomorpholine-3-carboxylate:NADP+ 5,6-oxidoreductase
   NADP+ + Thiomorpholine 3-carboxylate ⇌ 3,4-Dehydrothiomorpholine-3-carboxylate + H+ + NADPH  (cytosol)
   Genes: A15M_RS17200 or WP_001179442.1 or WP_001028104.1

21. thiomorpholine-3-carboxylate:NAD+ 5,6-oxidoreductase
   NAD+ + Thiomorpholine 3-carboxylate ⇌ 3,4-Dehydrothiomorpholine-3-carboxylate + H+ + NADH  (cytosol)
   Genes: WP_001179442.1 or A15M_RS17200 or WP_001028104.1

22. violaxanthin-neoxanthin isomerase (epoxide-opening)
   Violaxanthin ⇌ Neoxanthin  (cytosol)
   Genes: A15M_RS22030 or A15M_RS18085

23. violaxanthin-neoxanthin isomerase (epoxide-opening)
   9-cis-Neoxanthin ⇌ 9-cis-Violaxanthin  (cytosol)
   Genes: A15M_RS22030 or A15M_RS18085